Pathway: Degradation of aromatic compounds - Oceanobacillus oncorhynchi
KEGG pathway oon01220
Organism: Oceanobacillus oncorhynchi (Prokaryotes > Bacteria > Bacilli > Oceanobacillus)
Derived from the reference map by orthology, which does not show that the pathway is active here.
Class: Pathway map

Reactions
* Catechol => 2-Hydroxymuconate semialdehyde. Catechol + Oxygen <=> 2-Hydroxymuconate semialdehyde (R00816, EC 1.13.11.2). Catalysed by catechol 2,3-dioxygenase: NP440_04500.
* Acetaldehyde => Acetyl-CoA. Acetaldehyde + CoA + NAD+ <=> Acetyl-CoA + NADH + H+ (R00228, EC 1.2.1.10). Catalysed by acetaldehyde dehydrogenase / alcohol dehydrogenase: adhE (NP440_01005).
* 4-Methylcatechol => 2-Hydroxy-5-methyl-cis,cis-muconic semialdehyde. 4-Methylcatechol + Oxygen <=> 2-Hydroxy-5-methyl-cis,cis-muconic semialdehyde (R05295, EC 1.13.11.2). Catalysed by catechol 2,3-dioxygenase: NP440_04500.
* 2-Carboxy-2,5-dihydro-5-oxofuran-2-acetate => 2-Oxo-2,3-dihydrofuran-5-acetate. 2-Carboxy-2,5-dihydro-5-oxofuran-2-acetate <=> 2-Oxo-2,3-dihydrofuran-5-acetate + CO2 (R03470, EC 4.1.1.44). Catalysed by 4-carboxymuconolactone decarboxylase: NP440_01125.
* 2,3-Dihydroxytoluene => 2-Hydroxy-6-keto-2,4-heptadienoate. 2,3-Dihydroxytoluene + Oxygen <=> 2-Hydroxy-6-keto-2,4-heptadienoate (R04089, EC 1.13.11.2). Catalysed by catechol 2,3-dioxygenase: NP440_04500.
* 3-Vinylcatechol => 2-Hydroxy-6-oxoocta-2,4,7-trienoate. 3-Vinylcatechol + Oxygen <=> 2-Hydroxy-6-oxoocta-2,4,7-trienoate (R05404, EC 1.13.11.2). Catalysed by catechol 2,3-dioxygenase: NP440_04500.
* 1-Hydroxymethylnaphthalene => 1-Naphthaldehyde. 1-Hydroxymethylnaphthalene + NAD+ <=> 1-Naphthaldehyde + NADH + H+ (R06917, EC 1.1.1.1). Catalysed by acetaldehyde dehydrogenase / alcohol dehydrogenase: adhE.
* (2-Naphthyl)methanol => 2-Naphthaldehyde. (2-Naphthyl)methanol + NAD+ <=> 2-Naphthaldehyde + NADH + H+ (R06927, EC 1.1.1.1). Catalysed by acetaldehyde dehydrogenase / alcohol dehydrogenase: adhE.
